Transport in an organism or community that the file does not name (part 54 of 101)
Subsystem of modelKMX_HSA (edkerk/pcSecYeastSpecies), a genome-scale metabolic model of an organism or community that the file does not name. It holds 21474 reactions and 269 genes.
The model file names no subsystems; reactions are grouped by the subsystem or pathway that their identifiers have in BiGG, VMH, KEGG or MetaCyc, so a group may be only a fragment of its pathway.

- 4 dolichyl D-mannosyl phosphate [endoplasmic reticulum] + KLMA_30456 [endoplasmic reticulum] → 4 dolichyl phosphate[endoplasmic reticulum] + KLMA_30456_OG_M1 [endoplasmic reticulum]. KLMA_30456_OG_EROG_Pmt2p_Pmt5p_Pmt1p_Pmt6p_Pmt4p_Pmt3p_complex ER O-glycosylation, no gene assigned.
- KLMA_30456_sp [endoplasmic reticulum] → KLMA 30456 sp [cytoplasm]. KLMA_30456_export sp to cytosol, no gene assigned.
- 8 Ubiquitin for Transfer [cytoplasm] + KLMA_30456_OG_M1_misf_G5 [endoplasmic reticulum] → 8 Ubiquitin [cytoplasm] + KLMA 30456 OG M1 misf G6 [cytoplasm]. KLMA 30456 OG M1 ERADM sec Sbh1p Sss1p Ssh1p Cdc48p Ubx2p Ufd1p Npl4p complex, no gene assigned.
- KLMA 30456 OG M1 misf G6 [cytoplasm] → 4 D-mannose [endoplasmic reticulum] + KLMA 30456 misfolding [cytoplasm]. KLMA 30456 OG M1 ERAD sec Dsk2p Rad23p Png1p Uba1p complex, no gene assigned.
- 2 H2O [cytoplasm] + 2 GTP [cytoplasm] + KLMA 30456 OG M1 GOG G2 mature[Golgi] [Golgi] → 2 H+ [cytoplasm] + 2 phosphate [cytoplasm] + 2 GDP [cytoplasm] + KLMA 30456 OG M1 GOG G2 mature COPI G1 [cytoplasm]. KLMA 30456 OG M1 GOG G2 mature GLER COPI formation Arf1p Gea1p Gea2p Rer1p Erd2p Cop1p Sec26p Sec27p Sec21p Ret2p Sec28p Ret3p, no gene assigned.
- KLMA 30456 OG M1 GOG G2 mature COPI G1 [cytoplasm] → KLMA_30456_mature [endoplasmic reticulum]. KLMA 30456 OG M1 GOG G2 mature GLER COPI uncoating and fission Rer1p Ret2p Cop1p Sec27p Sec21p Bet1p, no gene assigned.
- 11 ATP [cytoplasm] + 11 H2O [cytoplasm] + KLMA 30461 translocate 3 [cytoplasm] → 11 H+ [cytoplasm] + 11 ADP [cytoplasm] + 11 phosphate [cytoplasm] + KLMA_30461 [endoplasmic reticulum]. KLMA_30461_Post_translation_PSTA_sec_BIP_NEFS_complex, no gene assigned.
- 8 Ubiquitin for Transfer [cytoplasm] + KLMA_30461_misf_G5 [endoplasmic reticulum] → 8 Ubiquitin [cytoplasm] + KLMA 30461 misf G6 [cytoplasm]. KLMA_30461_ERADM_sec_Sbh1p_Sss1p_Ssh1p_Cdc48p_Ubx2p_Ufd1p_Npl4p_complex, no gene assigned.
- 2 H2O [cytoplasm] + 2 GTP [cytoplasm] + KLMA 30461 mature[Golgi] [Golgi] → 2 H+ [cytoplasm] + 2 phosphate [cytoplasm] + 2 GDP [cytoplasm] + KLMA 30461 mature COPI G1 [cytoplasm]. KLMA 30461 mature GLER COPI formation Arf1p Gea1p Gea2p Rer1p Erd2p Cop1p Sec26p Sec27p Sec21p Ret2p Sec28p Ret3p, no gene assigned.
- KLMA 30461 mature COPI G1 [cytoplasm] → KLMA_30461_mature [endoplasmic reticulum]. KLMA 30461 mature GLER COPI uncoating and fission Rer1p Ret2p Cop1p Sec27p Sec21p Bet1p, no gene assigned.
- 11 ATP [cytoplasm] + 11 H2O [cytoplasm] + KLMA 30468 translocate 3 [cytoplasm] → 11 H+ [cytoplasm] + 11 ADP [cytoplasm] + 11 phosphate [cytoplasm] + KLMA_30468 [endoplasmic reticulum]. KLMA_30468_Post_translation_PSTA_sec_BIP_NEFS_complex, no gene assigned.
- 8 Ubiquitin for Transfer [cytoplasm] + KLMA_30468_misf_G5 [endoplasmic reticulum] → 8 Ubiquitin [cytoplasm] + KLMA 30468 misf G6 [cytoplasm]. KLMA_30468_Survaliancecplx formation of misfoled protein_Yos9p_Hrd1p_Hrd3p, no gene assigned.
- H2O [cytoplasm] + GTP [cytoplasm] + KLMA 30468 mature[Golgi] [Golgi] → H+ [cytoplasm] + phosphate [cytoplasm] + GDP [cytoplasm] + KLMA_30468_folding [cell envelope]. KLMA 30468 mature LDSV Arf1p Sec3p Sec5p Sec6p Sec8p Sec10p Sec15p Exo70p Exo84p Sec4p Chc1p Clc1p, no gene assigned.
- KLMA_30468_folding [cell envelope] → r 1025 complex [cytoplasm]. r_1025_complex_formation, no gene assigned.
- 11 ATP [cytoplasm] + 11 H2O [cytoplasm] + KLMA 30480 translocate 3 [cytoplasm] → 11 H+ [cytoplasm] + 11 ADP [cytoplasm] + 11 phosphate [cytoplasm] + KLMA_30480 [endoplasmic reticulum]. KLMA_30480_Post_translation_PSTA_sec_BIP_NEFS_complex, no gene assigned.
- 8 Ubiquitin for Transfer [cytoplasm] + KLMA_30480_misf_G5 [endoplasmic reticulum] → 8 Ubiquitin [cytoplasm] + KLMA 30480 misf G6 [cytoplasm]. KLMA_30480_Survaliancecplx formation of misfoled protein_Yos9p_Hrd1p_Hrd3p, no gene assigned.
- H2O [cytoplasm] + GTP [cytoplasm] + KLMA 30480 mature[Golgi] [Golgi] → H+ [cytoplasm] + phosphate [cytoplasm] + GDP [cytoplasm] + KLMA_30480_folding [cell envelope]. KLMA 30480 mature LDSV Arf1p Sec3p Sec5p Sec6p Sec8p Sec10p Sec15p Exo70p Exo84p Sec4p Chc1p Clc1p, no gene assigned.
- KLMA_30480_folding [cell envelope] → r 0515 fwd complex [cytoplasm]. r_0515_fwd_complex_formation, no gene assigned.
- KLMA_30480_folding [cell envelope] → r 0515 rvs complex [cytoplasm]. r_0515_rvs_complex_formation, no gene assigned.
- KLMA_30480_folding [cell envelope] → r 0554 2 fwd complex [cytoplasm]. r_0554_2_fwd_complex_formation, no gene assigned.
- KLMA_30480_folding [cell envelope] → r 0554 2 rvs complex [cytoplasm]. r_0554_2_rvs_complex_formation, no gene assigned.
- KLMA 30485 translocate 2 [cytoplasm] → KLMA_30485 [endoplasmic reticulum]. KLMA_30485_Post_translation_PSTB_sec_Get1_Get2_complex, no gene assigned.
- 8 Ubiquitin for Transfer [cytoplasm] + KLMA_30485_GPI_G6_OG_M1_M9_misf_G5 [endoplasmic reticulum] → 8 Ubiquitin [cytoplasm] + KLMA 30485 GPI G6 OG M1 M9 misf G6 [cytoplasm]. KLMA 30485 GPI G6 OG M1 M9 ERADM sec Sbh1p Sss1p Ssh1p Cdc48p Ubx2p Ufd1p Npl4p complex, no gene assigned.
- KLMA 30485 GPI G6 OG M1 M9 misf G6 [cytoplasm] → 6 N-acetyl-alpha-D-glucosamine 1-phosphate [cytoplasm] + 22 D-mannose [endoplasmic reticulum] + KLMA 30485 misfolding [cytoplasm]. KLMA 30485 GPI G6 OG M1 M9 ERAD sec Dsk2p Rad23p Png1p Uba1p complex, no gene assigned.
- 2 H2O [cytoplasm] + 2 GTP [cytoplasm] + KLMA 30485 GPI G6 OG M1 M8 GNG G4 GOG G2 mature[Golgi] [Golgi] → 2 H+ [cytoplasm] + 2 phosphate [cytoplasm] + 2 GDP [cytoplasm] + KLMA 30485 GPI G6 OG M1 M8 GNG G4 GOG G2 mature COPI G1 [cytoplasm]. KLMA 30485 GPI G6 OG M1 M8 GNG G4 GOG G2 mature GLER COPI formation Arf1p Gea1p Gea2p Rer1p Erd2p Cop1p Sec26p Sec27p Sec21p Ret2p Sec28p Ret3p, no gene assigned.
- KLMA 30485 GPI G6 OG M1 M8 GNG G4 GOG G2 mature COPI G1 [cytoplasm] → KLMA_30485_mature [endoplasmic reticulum]. KLMA 30485 GPI G6 OG M1 M8 GNG G4 GOG G2 mature GLER COPI uncoating and fission Rer1p Ret2p Cop1p Sec27p Sec21p Bet1p, no gene assigned.
- KLMA_30485_mature [endoplasmic reticulum] → KLMA_30485_folding [endoplasmic reticulum membrane]. KLMA_30485_GPI_G6_OG_M1_M8_GNG_G4_GOG_G2_mature_GLER3_final demand, no gene assigned.
- KLMA_30485_folding [endoplasmic reticulum membrane] → r 0312 complex [cytoplasm]. r_0312_complex_formation, no gene assigned.
- KLMA_30485_folding [endoplasmic reticulum membrane] → r 0329 complex [cytoplasm]. r_0329_complex_formation, no gene assigned.
- 45 ATP [cytoplasm] + 45 H2O [cytoplasm] + KLMA 30497 translocate 3 [cytoplasm] → 45 H+ [cytoplasm] + 45 ADP [cytoplasm] + 45 phosphate [cytoplasm] + KLMA_30497 [endoplasmic reticulum]. KLMA_30497_Post_translation_PSTA_sec_BIP_NEFS_complex, no gene assigned.
- 8 Ubiquitin for Transfer [cytoplasm] + KLMA_30497_misf_G5 [endoplasmic reticulum] → 8 Ubiquitin [cytoplasm] + KLMA 30497 misf G6 [cytoplasm]. KLMA_30497_Survaliancecplx formation of misfoled protein_Yos9p_Hrd1p_Hrd3p, no gene assigned.
- H2O [cytoplasm] + GTP [cytoplasm] + KLMA 30497 mature[Golgi] [Golgi] → H+ [cytoplasm] + phosphate [cytoplasm] + GDP [cytoplasm] + KLMA_30497_folding [cell envelope]. KLMA 30497 mature LDSV Arf1p Sec3p Sec5p Sec6p Sec8p Sec10p Sec15p Exo70p Exo84p Sec4p Chc1p Clc1p, no gene assigned.
- KLMA_30497_folding [cell envelope] → r 0112 2 fwd complex [cytoplasm]. r_0112_2_fwd_complex_formation, no gene assigned.
- KLMA_30497_folding [cell envelope] → r 0112 2 rvs complex [cytoplasm]. r_0112_2_rvs_complex_formation, no gene assigned.
- H2O [cytoplasm] + KLMA 30505 translocate 3 [cytoplasm] → KLMA_30505 [endoplasmic reticulum] + KLMA_30505_sp [endoplasmic reticulum]. KLMA_30505 Signal peptidase, no gene assigned.
- 5 Glucose(3)Mannose(9)GlucoseNAc(2)-PP-dolichol [endoplasmic reticulum] + KLMA_30505 [endoplasmic reticulum] → 5 dolichyl phosphate[endoplasmic reticulum] + KLMA_30505_G3M9 [endoplasmic reticulum]. KLMA_30505_ERNG_NG_OSTC_complex ER N-glycosylation, no gene assigned.
- KLMA_30505_sp [endoplasmic reticulum] → KLMA 30505 sp [cytoplasm]. KLMA_30505_export sp to cytosol, no gene assigned.
- 8 Ubiquitin for Transfer [cytoplasm] + KLMA_30505_M9_misf_G5 [endoplasmic reticulum] → 8 Ubiquitin [cytoplasm] + KLMA 30505 M9 misf G6 [cytoplasm]. KLMA 30505 M9 ERADM sec Sbh1p Sss1p Ssh1p Cdc48p Ubx2p Ufd1p Npl4p complex, no gene assigned.
- KLMA 30505 M9 misf G6 [cytoplasm] → 10 N-acetyl-alpha-D-glucosamine 1-phosphate [cytoplasm] + 35 D-mannose [endoplasmic reticulum] + KLMA 30505 misfolding [cytoplasm]. KLMA 30505 M9 ERAD sec Dsk2p Rad23p Png1p Uba1p complex, no gene assigned.
- 2 H2O [cytoplasm] + 2 GTP [cytoplasm] + KLMA 30505 M8 GNG G4 mature[Golgi] [Golgi] → 2 H+ [cytoplasm] + 2 phosphate [cytoplasm] + 2 GDP [cytoplasm] + KLMA 30505 M8 GNG G4 mature COPI G1 [cytoplasm]. KLMA 30505 M8 GNG G4 mature GLER COPI formation Arf1p Gea1p Gea2p Rer1p Erd2p Cop1p Sec26p Sec27p Sec21p Ret2p Sec28p Ret3p, no gene assigned.
- KLMA 30505 M8 GNG G4 mature COPI G1 [cytoplasm] → KLMA_30505_mature [endoplasmic reticulum]. KLMA 30505 M8 GNG G4 mature GLER COPI uncoating and fission Rer1p Ret2p Cop1p Sec27p Sec21p Bet1p, no gene assigned.
- 14 ATP [cytoplasm] + 14 H2O [cytoplasm] + KLMA 30509 translocate 3 [cytoplasm] → 14 H+ [cytoplasm] + 14 ADP [cytoplasm] + 14 phosphate [cytoplasm] + KLMA_30509 [endoplasmic reticulum]. KLMA_30509_Post_translation_PSTA_sec_BIP_NEFS_complex, no gene assigned.
- 8 Ubiquitin for Transfer [cytoplasm] + KLMA_30509_misf_G5 [endoplasmic reticulum] → 8 Ubiquitin [cytoplasm] + KLMA 30509 misf G6 [cytoplasm]. KLMA_30509_Survaliancecplx formation of misfoled protein_Yos9p_Hrd1p_Hrd3p, no gene assigned.
- H2O [cytoplasm] + GTP [cytoplasm] + KLMA 30509 mature[Golgi] [Golgi] → H+ [cytoplasm] + phosphate [cytoplasm] + GDP [cytoplasm] + KLMA_30509_folding [cell envelope]. KLMA 30509 mature LDSV Arf1p Sec3p Sec5p Sec6p Sec8p Sec10p Sec15p Exo70p Exo84p Sec4p Chc1p Clc1p, no gene assigned.
- KLMA_30509_folding [cell envelope] → r 1318 17 complex [cytoplasm]. r_1318_17_complex_formation, no gene assigned.
- KLMA_30509_folding [cell envelope] → r 1319 17 fwd complex [cytoplasm]. r_1319_17_fwd_complex_formation, no gene assigned.
- KLMA_30509_folding [cell envelope] → r 1319 17 rvs complex [cytoplasm]. r_1319_17_rvs_complex_formation, no gene assigned.
- KLMA_30509_folding [cell envelope] → r 1327 17 complex [cytoplasm]. r_1327_17_complex_formation, no gene assigned.
- KLMA_30509_folding [cell envelope] → r 1330 17 complex [cytoplasm]. r_1330_17_complex_formation, no gene assigned.
- KLMA_30509_folding [cell envelope] → r 1332 12 complex [cytoplasm]. r_1332_12_complex_formation, no gene assigned.
- KLMA_30509_folding [cell envelope] → r 1342 17 complex [cytoplasm]. r_1342_17_complex_formation, no gene assigned.
- KLMA_30509_folding [cell envelope] → r 1345 12 complex [cytoplasm]. r_1345_12_complex_formation, no gene assigned.
- KLMA_30509_folding [cell envelope] → r 1354 17 complex [cytoplasm]. r_1354_17_complex_formation, no gene assigned.
- KLMA_30509_folding [cell envelope] → r 1356 15 complex [cytoplasm]. r_1356_15_complex_formation, no gene assigned.
- KLMA_30509_folding [cell envelope] → r 1357 18 complex [cytoplasm]. r_1357_18_complex_formation, no gene assigned.
- KLMA_30509_folding [cell envelope] → r 1361 17 complex [cytoplasm]. r_1361_17_complex_formation, no gene assigned.
- KLMA_30509_folding [cell envelope] → r 1363 18 complex [cytoplasm]. r_1363_18_complex_formation, no gene assigned.
- KLMA_30509_folding [cell envelope] → r 1364 17 complex [cytoplasm]. r_1364_17_complex_formation, no gene assigned.
- KLMA_30509_folding [cell envelope] → r 1365 17 complex [cytoplasm]. r_1365_17_complex_formation, no gene assigned.
- KLMA_30509_folding [cell envelope] → r 1367 18 complex [cytoplasm]. r_1367_18_complex_formation, no gene assigned.
- KLMA_30509_folding [cell envelope] → r 1368 15 complex [cytoplasm]. r_1368_15_complex_formation, no gene assigned.
- KLMA_30509_folding [cell envelope] → r 1369 17 complex [cytoplasm]. r_1369_17_complex_formation, no gene assigned.
- KLMA_30509_folding [cell envelope] → r 1371 17 complex [cytoplasm]. r_1371_17_complex_formation, no gene assigned.
- KLMA_30509_folding [cell envelope] → r 1373 17 complex [cytoplasm]. r_1373_17_complex_formation, no gene assigned.
- KLMA_30509_folding [cell envelope] → r 1374 17 complex [cytoplasm]. r_1374_17_complex_formation, no gene assigned.
- KLMA_30509_folding [cell envelope] → r 1375 17 complex [cytoplasm]. r_1375_17_complex_formation, no gene assigned.
- KLMA_30509_folding [cell envelope] → r 1376 17 complex [cytoplasm]. r_1376_17_complex_formation, no gene assigned.
- KLMA_30509_folding [cell envelope] → r 1377 18 complex [cytoplasm]. r_1377_18_complex_formation, no gene assigned.
- KLMA_30509_folding [cell envelope] → r 1378 18 complex [cytoplasm]. r_1378_18_complex_formation, no gene assigned.
- KLMA_30509_folding [cell envelope] → r 1379 17 complex [cytoplasm]. r_1379_17_complex_formation, no gene assigned.
- KLMA_30509_folding [cell envelope] → r 1394 6 fwd complex [cytoplasm]. r_1394_6_fwd_complex_formation, no gene assigned.
- KLMA_30509_folding [cell envelope] → r 1394 6 rvs complex [cytoplasm]. r_1394_6_rvs_complex_formation, no gene assigned.
- KLMA_30509_folding [cell envelope] → r 1401 17 complex [cytoplasm]. r_1401_17_complex_formation, no gene assigned.
- KLMA_30509_folding [cell envelope] → r 1402 17 complex [cytoplasm]. r_1402_17_complex_formation, no gene assigned.
- KLMA_30509_folding [cell envelope] → r 1403 17 complex [cytoplasm]. r_1403_17_complex_formation, no gene assigned.
- KLMA_30509_folding [cell envelope] → r 1559 17 complex [cytoplasm]. r_1559_17_complex_formation, no gene assigned.
- KLMA_30509_folding [cell envelope] → r 1560 17 complex [cytoplasm]. r_1560_17_complex_formation, no gene assigned.
- KLMA 30527 peptide [cytoplasm] → KLMA 30527 peptide [mitochondrion]. Importing KLMA_30527 into m, no gene assigned.
- KLMA 30527 subunit [mitochondrion] → KLMA 30527 subunit [cytoplasm]. export KLMA_30527 subunit from m, no gene assigned.
- KLMA 30530 peptide [cytoplasm] → KLMA 30530 peptide [mitochondrion]. Importing KLMA_30530 into m, no gene assigned.
- KLMA 30530 subunit [mitochondrion] → KLMA 30530 subunit [cytoplasm]. export KLMA_30530 subunit from m, no gene assigned.
- H2O [cytoplasm] + KLMA 30539 translocate 3 [cytoplasm] → KLMA_30539 [endoplasmic reticulum] + KLMA_30539_sp [endoplasmic reticulum]. KLMA_30539 Signal peptidase, no gene assigned.
- 6 Glucose(3)Mannose(9)GlucoseNAc(2)-PP-dolichol [endoplasmic reticulum] + KLMA_30539 [endoplasmic reticulum] → 6 dolichyl phosphate[endoplasmic reticulum] + KLMA_30539_G3M9 [endoplasmic reticulum]. KLMA_30539_ERNG_NG_OSTC_complex ER N-glycosylation, no gene assigned.
- KLMA_30539_sp [endoplasmic reticulum] → KLMA 30539 sp [cytoplasm]. KLMA_30539_export sp to cytosol, no gene assigned.
- 8 Ubiquitin for Transfer [cytoplasm] + KLMA_30539_M9_misf_G5 [endoplasmic reticulum] → 8 Ubiquitin [cytoplasm] + KLMA 30539 M9 misf G6 [cytoplasm]. KLMA 30539 M9 ERADM sec Sbh1p Sss1p Ssh1p Cdc48p Ubx2p Ufd1p Npl4p complex, no gene assigned.
- KLMA 30539 M9 misf G6 [cytoplasm] → 12 N-acetyl-alpha-D-glucosamine 1-phosphate [cytoplasm] + 42 D-mannose [endoplasmic reticulum] + KLMA 30539 misfolding [cytoplasm]. KLMA 30539 M9 ERAD sec Dsk2p Rad23p Png1p Uba1p complex, no gene assigned.
- 2 H2O [cytoplasm] + 2 GTP [cytoplasm] + KLMA 30539 M8 GNG G4 mature[Golgi] [Golgi] → 2 H+ [cytoplasm] + 2 phosphate [cytoplasm] + 2 GDP [cytoplasm] + KLMA 30539 M8 GNG G4 mature COPI G1 [cytoplasm]. KLMA 30539 M8 GNG G4 mature GLER COPI formation Arf1p Gea1p Gea2p Rer1p Erd2p Cop1p Sec26p Sec27p Sec21p Ret2p Sec28p Ret3p, no gene assigned.
- KLMA 30539 M8 GNG G4 mature COPI G1 [cytoplasm] → KLMA_30539_mature [endoplasmic reticulum]. KLMA 30539 M8 GNG G4 mature GLER COPI uncoating and fission Rer1p Ret2p Cop1p Sec27p Sec21p Bet1p, no gene assigned.
- H2O [cytoplasm] + KLMA 30545 translocate 3 [cytoplasm] → KLMA_30545 [endoplasmic reticulum] + KLMA_30545_sp [endoplasmic reticulum]. KLMA_30545 Signal peptidase, no gene assigned.
- 5 Glucose(3)Mannose(9)GlucoseNAc(2)-PP-dolichol [endoplasmic reticulum] + KLMA_30545 [endoplasmic reticulum] → 5 dolichyl phosphate[endoplasmic reticulum] + KLMA_30545_G3M9 [endoplasmic reticulum]. KLMA_30545_ERNG_NG_OSTC_complex ER N-glycosylation, no gene assigned.
- KLMA_30545_sp [endoplasmic reticulum] → KLMA 30545 sp [cytoplasm]. KLMA_30545_export sp to cytosol, no gene assigned.
- 8 Ubiquitin for Transfer [cytoplasm] + KLMA_30545_M9_misf_G5 [endoplasmic reticulum] → 8 Ubiquitin [cytoplasm] + KLMA 30545 M9 misf G6 [cytoplasm]. KLMA_30545_M9_Survaliancecplx formation of misfoled protein_Yos9p_Hrd1p_Hrd3p, no gene assigned.
- KLMA 30545 M9 misf G6 [cytoplasm] → 10 N-acetyl-alpha-D-glucosamine 1-phosphate [cytoplasm] + 35 D-mannose [endoplasmic reticulum] + KLMA 30545 misfolding [cytoplasm]. KLMA 30545 M9 ERAD sec Dsk2p Rad23p Png1p Uba1p complex, no gene assigned.
- KLMA 30545 M8 GNG G4 mature[Golgi] [Golgi] → KLMA 30545 folding [cytoplasm]. KLMA 30545 M8 GNG G4 mature transportFromGolgiToOthercompartment, no gene assigned.
- 15 ATP [cytoplasm] + 15 H2O [cytoplasm] + KLMA 30583 translocate 3 [cytoplasm] → 15 H+ [cytoplasm] + 15 ADP [cytoplasm] + 15 phosphate [cytoplasm] + KLMA_30583 [endoplasmic reticulum]. KLMA_30583_Post_translation_PSTA_sec_BIP_NEFS_complex, no gene assigned.
- 8 Ubiquitin for Transfer [cytoplasm] + KLMA_30583_misf_G5 [endoplasmic reticulum] → 8 Ubiquitin [cytoplasm] + KLMA 30583 misf G6 [cytoplasm]. KLMA_30583_Survaliancecplx formation of misfoled protein_Yos9p_Hrd1p_Hrd3p, no gene assigned.
- H2O [cytoplasm] + GTP [cytoplasm] + KLMA 30583 mature[Golgi] [Golgi] → H+ [cytoplasm] + phosphate [cytoplasm] + GDP [cytoplasm] + KLMA_30583_folding [cell envelope]. KLMA 30583 mature LDSV Arf1p Sec3p Sec5p Sec6p Sec8p Sec10p Sec15p Exo70p Exo84p Sec4p Chc1p Clc1p, no gene assigned.
- KLMA_30583_folding [cell envelope] → r 1353 2 complex [cytoplasm]. r_1353_2_complex_formation, no gene assigned.
- 17 ATP [cytoplasm] + 17 H2O [cytoplasm] + KLMA 30595 translocate 3 [cytoplasm] → 17 H+ [cytoplasm] + 17 ADP [cytoplasm] + 17 phosphate [cytoplasm] + KLMA_30595 [endoplasmic reticulum]. KLMA_30595_Post_translation_PSTA_sec_BIP_NEFS_complex, no gene assigned.
- 8 Ubiquitin for Transfer [cytoplasm] + KLMA_30595_misf_G5 [endoplasmic reticulum] → 8 Ubiquitin [cytoplasm] + KLMA 30595 misf G6 [cytoplasm]. KLMA_30595_Survaliancecplx formation of misfoled protein_Yos9p_Hrd1p_Hrd3p, no gene assigned.
- H2O [cytoplasm] + GTP [cytoplasm] + KLMA 30595 mature[Golgi] [Golgi] → H+ [cytoplasm] + phosphate [cytoplasm] + GDP [cytoplasm] + KLMA_30595_folding [cell envelope]. KLMA 30595 mature LDSV Arf1p Sec3p Sec5p Sec6p Sec8p Sec10p Sec15p Exo70p Exo84p Sec4p Chc1p Clc1p, no gene assigned.
- KLMA_30595_folding [cell envelope] → r 0455 3 complex [cytoplasm]. r_0455_3_complex_formation, no gene assigned.
- 14 ATP [cytoplasm] + 14 H2O [cytoplasm] + KLMA 30601 translocate 3 [cytoplasm] → 14 H+ [cytoplasm] + 14 ADP [cytoplasm] + 14 phosphate [cytoplasm] + KLMA_30601 [endoplasmic reticulum]. KLMA_30601_Post_translation_PSTA_sec_BIP_NEFS_complex, no gene assigned.
- 8 Ubiquitin for Transfer [cytoplasm] + KLMA_30601_misf_G5 [endoplasmic reticulum] → 8 Ubiquitin [cytoplasm] + KLMA 30601 misf G6 [cytoplasm]. KLMA_30601_Survaliancecplx formation of misfoled protein_Yos9p_Hrd1p_Hrd3p, no gene assigned.
- H2O [cytoplasm] + GTP [cytoplasm] + KLMA 30601 mature[Golgi] [Golgi] → H+ [cytoplasm] + phosphate [cytoplasm] + GDP [cytoplasm] + KLMA_30601_folding [cell envelope]. KLMA 30601 mature LDSV Arf1p Sec3p Sec5p Sec6p Sec8p Sec10p Sec15p Exo70p Exo84p Sec4p Chc1p Clc1p, no gene assigned.
- KLMA_30601_folding [cell envelope] → r 1383 6 fwd complex [cytoplasm]. r_1383_6_fwd_complex_formation, no gene assigned.
- KLMA_30601_folding [cell envelope] → r 1383 6 rvs complex [cytoplasm]. r_1383_6_rvs_complex_formation, no gene assigned.
- KLMA_30601_folding [cell envelope] → r 1478 12 fwd complex [cytoplasm]. r_1478_12_fwd_complex_formation, no gene assigned.
- KLMA_30601_folding [cell envelope] → r 1478 12 rvs complex [cytoplasm]. r_1478_12_rvs_complex_formation, no gene assigned.
- KLMA_30601_folding [cell envelope] → r 1705 1 fwd complex [cytoplasm]. r_1705_1_fwd_complex_formation, no gene assigned.
- KLMA_30601_folding [cell envelope] → r 1705 1 rvs complex [cytoplasm]. r_1705_1_rvs_complex_formation, no gene assigned.
- 17 ATP [cytoplasm] + 17 H2O [cytoplasm] + KLMA 30607 translocate 3 [cytoplasm] → 17 H+ [cytoplasm] + 17 ADP [cytoplasm] + 17 phosphate [cytoplasm] + KLMA_30607 [endoplasmic reticulum]. KLMA_30607_Post_translation_PSTA_sec_BIP_NEFS_complex, no gene assigned.
- 8 Ubiquitin for Transfer [cytoplasm] + KLMA_30607_misf_G5 [endoplasmic reticulum] → 8 Ubiquitin [cytoplasm] + KLMA 30607 misf G6 [cytoplasm]. KLMA_30607_Survaliancecplx formation of misfoled protein_Yos9p_Hrd1p_Hrd3p, no gene assigned.
- H2O [cytoplasm] + GTP [cytoplasm] + KLMA 30607 mature[Golgi] [Golgi] → H+ [cytoplasm] + phosphate [cytoplasm] + GDP [cytoplasm] + KLMA_30607_folding [cell envelope]. KLMA 30607 mature LDSV Arf1p Sec3p Sec5p Sec6p Sec8p Sec10p Sec15p Exo70p Exo84p Sec4p Chc1p Clc1p, no gene assigned.
- KLMA_30607_folding [cell envelope] → r 1321 22 fwd complex [cytoplasm]. r_1321_22_fwd_complex_formation, no gene assigned.
- KLMA_30607_folding [cell envelope] → r 1321 22 rvs complex [cytoplasm]. r_1321_22_rvs_complex_formation, no gene assigned.
- KLMA_30607_folding [cell envelope] → r 1323 22 fwd complex [cytoplasm]. r_1323_22_fwd_complex_formation, no gene assigned.
- KLMA_30607_folding [cell envelope] → r 1323 22 rvs complex [cytoplasm]. r_1323_22_rvs_complex_formation, no gene assigned.
- KLMA_30607_folding [cell envelope] → r 1324 22 fwd complex [cytoplasm]. r_1324_22_fwd_complex_formation, no gene assigned.
- KLMA_30607_folding [cell envelope] → r 1324 22 rvs complex [cytoplasm]. r_1324_22_rvs_complex_formation, no gene assigned.
- KLMA_30607_folding [cell envelope] → r 1331 22 fwd complex [cytoplasm]. r_1331_22_fwd_complex_formation, no gene assigned.
- KLMA_30607_folding [cell envelope] → r 1331 22 rvs complex [cytoplasm]. r_1331_22_rvs_complex_formation, no gene assigned.
- KLMA_30607_folding [cell envelope] → r 1334 22 fwd complex [cytoplasm]. r_1334_22_fwd_complex_formation, no gene assigned.
- KLMA_30607_folding [cell envelope] → r 1334 22 rvs complex [cytoplasm]. r_1334_22_rvs_complex_formation, no gene assigned.
- KLMA_30607_folding [cell envelope] → r 1335 22 fwd complex [cytoplasm]. r_1335_22_fwd_complex_formation, no gene assigned.
- KLMA_30607_folding [cell envelope] → r 1335 22 rvs complex [cytoplasm]. r_1335_22_rvs_complex_formation, no gene assigned.
- KLMA_30607_folding [cell envelope] → r 1336 22 fwd complex [cytoplasm]. r_1336_22_fwd_complex_formation, no gene assigned.
- KLMA_30607_folding [cell envelope] → r 1336 22 rvs complex [cytoplasm]. r_1336_22_rvs_complex_formation, no gene assigned.
- KLMA_30607_folding [cell envelope] → r 1337 22 fwd complex [cytoplasm]. r_1337_22_fwd_complex_formation, no gene assigned.
- KLMA_30607_folding [cell envelope] → r 1337 22 rvs complex [cytoplasm]. r_1337_22_rvs_complex_formation, no gene assigned.
- KLMA_30607_folding [cell envelope] → r 1338 22 fwd complex [cytoplasm]. r_1338_22_fwd_complex_formation, no gene assigned.
- KLMA_30607_folding [cell envelope] → r 1338 22 rvs complex [cytoplasm]. r_1338_22_rvs_complex_formation, no gene assigned.
- KLMA_30607_folding [cell envelope] → r 1339 22 fwd complex [cytoplasm]. r_1339_22_fwd_complex_formation, no gene assigned.
- KLMA_30607_folding [cell envelope] → r 1339 22 rvs complex [cytoplasm]. r_1339_22_rvs_complex_formation, no gene assigned.
- KLMA_30607_folding [cell envelope] → r 1343 22 fwd complex [cytoplasm]. r_1343_22_fwd_complex_formation, no gene assigned.
- KLMA_30607_folding [cell envelope] → r 1343 22 rvs complex [cytoplasm]. r_1343_22_rvs_complex_formation, no gene assigned.
- KLMA_30607_folding [cell envelope] → r 1344 22 fwd complex [cytoplasm]. r_1344_22_fwd_complex_formation, no gene assigned.
- KLMA_30607_folding [cell envelope] → r 1344 22 rvs complex [cytoplasm]. r_1344_22_rvs_complex_formation, no gene assigned.
- KLMA_30607_folding [cell envelope] → r 1350 22 fwd complex [cytoplasm]. r_1350_22_fwd_complex_formation, no gene assigned.
- KLMA_30607_folding [cell envelope] → r 1350 22 rvs complex [cytoplasm]. r_1350_22_rvs_complex_formation, no gene assigned.
- KLMA_30607_folding [cell envelope] → r 1355 22 fwd complex [cytoplasm]. r_1355_22_fwd_complex_formation, no gene assigned.
- KLMA_30607_folding [cell envelope] → r 1355 22 rvs complex [cytoplasm]. r_1355_22_rvs_complex_formation, no gene assigned.
- KLMA_30607_folding [cell envelope] → r 1380 20 fwd complex [cytoplasm]. r_1380_20_fwd_complex_formation, no gene assigned.
- KLMA_30607_folding [cell envelope] → r 1380 20 rvs complex [cytoplasm]. r_1380_20_rvs_complex_formation, no gene assigned.
- KLMA_30607_folding [cell envelope] → r 1381 20 fwd complex [cytoplasm]. r_1381_20_fwd_complex_formation, no gene assigned.
- KLMA_30607_folding [cell envelope] → r 1381 20 rvs complex [cytoplasm]. r_1381_20_rvs_complex_formation, no gene assigned.
- KLMA_30607_folding [cell envelope] → r 1382 23 fwd complex [cytoplasm]. r_1382_23_fwd_complex_formation, no gene assigned.
- KLMA_30607_folding [cell envelope] → r 1382 23 rvs complex [cytoplasm]. r_1382_23_rvs_complex_formation, no gene assigned.
- KLMA_30607_folding [cell envelope] → r 1390 22 fwd complex [cytoplasm]. r_1390_22_fwd_complex_formation, no gene assigned.
- KLMA_30607_folding [cell envelope] → r 1390 22 rvs complex [cytoplasm]. r_1390_22_rvs_complex_formation, no gene assigned.
- KLMA_30607_folding [cell envelope] → r 1398 22 fwd complex [cytoplasm]. r_1398_22_fwd_complex_formation, no gene assigned.
- KLMA_30607_folding [cell envelope] → r 1398 22 rvs complex [cytoplasm]. r_1398_22_rvs_complex_formation, no gene assigned.
- KLMA_30607_folding [cell envelope] → r 1426 14 fwd complex [cytoplasm]. r_1426_14_fwd_complex_formation, no gene assigned.
- KLMA_30607_folding [cell envelope] → r 1426 14 rvs complex [cytoplasm]. r_1426_14_rvs_complex_formation, no gene assigned.
- KLMA_30607_folding [cell envelope] → r 1434 14 fwd complex [cytoplasm]. r_1434_14_fwd_complex_formation, no gene assigned.
- KLMA_30607_folding [cell envelope] → r 1434 14 rvs complex [cytoplasm]. r_1434_14_rvs_complex_formation, no gene assigned.
- KLMA_30607_folding [cell envelope] → r 1562 22 fwd complex [cytoplasm]. r_1562_22_fwd_complex_formation, no gene assigned.
- KLMA_30607_folding [cell envelope] → r 1562 22 rvs complex [cytoplasm]. r_1562_22_rvs_complex_formation, no gene assigned.
- KLMA_30607_folding [cell envelope] → r 1568 22 fwd complex [cytoplasm]. r_1568_22_fwd_complex_formation, no gene assigned.
- KLMA_30607_folding [cell envelope] → r 1568 22 rvs complex [cytoplasm]. r_1568_22_rvs_complex_formation, no gene assigned.
- KLMA_30607_folding [cell envelope] → r 1569 22 fwd complex [cytoplasm]. r_1569_22_fwd_complex_formation, no gene assigned.
- KLMA_30607_folding [cell envelope] → r 1569 22 rvs complex [cytoplasm]. r_1569_22_rvs_complex_formation, no gene assigned.
- KLMA_30607_folding [cell envelope] → r 1585 22 fwd complex [cytoplasm]. r_1585_22_fwd_complex_formation, no gene assigned.
- KLMA_30607_folding [cell envelope] → r 1585 22 rvs complex [cytoplasm]. r_1585_22_rvs_complex_formation, no gene assigned.
- H2O [cytoplasm] + KLMA 30617 translocate 3 [cytoplasm] → KLMA_30617 [endoplasmic reticulum] + KLMA_30617_sp [endoplasmic reticulum]. KLMA_30617 Signal peptidase, no gene assigned.
- 2 Glucose(3)Mannose(9)GlucoseNAc(2)-PP-dolichol [endoplasmic reticulum] + KLMA_30617 [endoplasmic reticulum] → 2 dolichyl phosphate[endoplasmic reticulum] + KLMA_30617_G3M9 [endoplasmic reticulum]. KLMA_30617_ERNG_NG_OSTC_complex ER N-glycosylation, no gene assigned.
- KLMA_30617_sp [endoplasmic reticulum] → KLMA 30617 sp [cytoplasm]. KLMA_30617_export sp to cytosol, no gene assigned.
- 8 Ubiquitin for Transfer [cytoplasm] + KLMA_30617_M9_misf_G5 [endoplasmic reticulum] → 8 Ubiquitin [cytoplasm] + KLMA 30617 M9 misf G6 [cytoplasm]. KLMA_30617_M9_Survaliancecplx formation of misfoled protein_Yos9p_Hrd1p_Hrd3p, no gene assigned.
- KLMA 30617 M9 misf G6 [cytoplasm] → 4 N-acetyl-alpha-D-glucosamine 1-phosphate [cytoplasm] + 14 D-mannose [endoplasmic reticulum] + KLMA 30617 misfolding [cytoplasm]. KLMA 30617 M9 ERAD sec Dsk2p Rad23p Png1p Uba1p complex, no gene assigned.
- H2O [cytoplasm] + GTP [cytoplasm] + KLMA 30617 M8 GNG G4 mature[Golgi] [Golgi] → H+ [cytoplasm] + phosphate [cytoplasm] + GDP [cytoplasm] + KLMA_30617_folding [cell envelope]. KLMA 30617 M8 GNG G4 mature LDSV Arf1p Sec3p Sec5p Sec6p Sec8p Sec10p Sec15p Exo70p Exo84p Sec4p Chc1p Clc1p, no gene assigned.
- KLMA_30617_folding [cell envelope] → r 1631 6 fwd complex [cytoplasm]. r_1631_6_fwd_complex_formation, no gene assigned.
- KLMA_30617_folding [cell envelope] → r 1631 6 rvs complex [cytoplasm]. r_1631_6_rvs_complex_formation, no gene assigned.
- KLMA 30631 peptide [cytoplasm] → KLMA 30631 peptide [mitochondrion]. Importing KLMA_30631 into m, no gene assigned.
- KLMA 30631 subunit [mitochondrion] → KLMA 30631 subunit [cytoplasm]. export KLMA_30631 subunit from m, no gene assigned.
- KLMA 30640 peptide [cytoplasm] → KLMA 30640 peptide [peroxisome]. Importing KLMA_30640 into p, no gene assigned.
- KLMA 30640 subunit [peroxisome] → KLMA 30640 subunit [cytoplasm]. export KLMA_30640 subunit from p, no gene assigned.
- KLMA 30654 peptide [cytoplasm] → KLMA 30654 peptide [mitochondrion]. Importing KLMA_30654 into m, no gene assigned.
- KLMA 30654 subunit [mitochondrion] → KLMA 30654 subunit [cytoplasm]. export KLMA_30654 subunit from m, no gene assigned.
- KLMA 30672 peptide [cytoplasm] → KLMA 30672 peptide [vacuole]. Importing KLMA_30672 into v, no gene assigned.
- KLMA 30672 subunit [vacuole] → KLMA 30672 subunit [cytoplasm]. export KLMA_30672 subunit from v, no gene assigned.
- KLMA 30679 peptide [cytoplasm] → KLMA 30679 peptide [mitochondrion]. Importing KLMA_30679 into m, no gene assigned.
- KLMA 30679 subunit [mitochondrion] → KLMA 30679 subunit [cytoplasm]. export KLMA_30679 subunit from m, no gene assigned.
- KLMA 30695 peptide [cytoplasm] → KLMA 30695 peptide [mitochondrion]. Importing KLMA_30695 into m, no gene assigned.
- KLMA 30695 subunit [mitochondrion] → KLMA 30695 subunit [cytoplasm]. export KLMA_30695 subunit from m, no gene assigned.
- KLMA 30722 peptide [cytoplasm] → KLMA 30722 peptide [mitochondrion]. Importing KLMA_30722 into m, no gene assigned.
- KLMA 30722 subunit [mitochondrion] → KLMA 30722 subunit [cytoplasm]. export KLMA_30722 subunit from m, no gene assigned.
- 14 ATP [cytoplasm] + 14 H2O [cytoplasm] + KLMA 30728 translocate 3 [cytoplasm] → 14 H+ [cytoplasm] + 14 ADP [cytoplasm] + 14 phosphate [cytoplasm] + KLMA_30728 [endoplasmic reticulum]. KLMA_30728_Post_translation_PSTA_sec_BIP_NEFS_complex, no gene assigned.
- 8 Ubiquitin for Transfer [cytoplasm] + KLMA_30728_misf_G5 [endoplasmic reticulum] → 8 Ubiquitin [cytoplasm] + KLMA 30728 misf G6 [cytoplasm]. KLMA_30728_Survaliancecplx formation of misfoled protein_Yos9p_Hrd1p_Hrd3p, no gene assigned.
- H2O [cytoplasm] + GTP [cytoplasm] + KLMA 30728 mature[Golgi] [Golgi] → H+ [cytoplasm] + phosphate [cytoplasm] + GDP [cytoplasm] + KLMA_30728_folding [cell envelope]. KLMA 30728 mature LDSV Arf1p Sec3p Sec5p Sec6p Sec8p Sec10p Sec15p Exo70p Exo84p Sec4p Chc1p Clc1p, no gene assigned.
- KLMA_30728_folding [cell envelope] → r 1321 16 fwd complex [cytoplasm]. r_1321_16_fwd_complex_formation, no gene assigned.
- KLMA_30728_folding [cell envelope] → r 1321 16 rvs complex [cytoplasm]. r_1321_16_rvs_complex_formation, no gene assigned.
- KLMA_30728_folding [cell envelope] → r 1323 16 fwd complex [cytoplasm]. r_1323_16_fwd_complex_formation, no gene assigned.
- KLMA_30728_folding [cell envelope] → r 1323 16 rvs complex [cytoplasm]. r_1323_16_rvs_complex_formation, no gene assigned.
- KLMA_30728_folding [cell envelope] → r 1324 16 fwd complex [cytoplasm]. r_1324_16_fwd_complex_formation, no gene assigned.
- KLMA_30728_folding [cell envelope] → r 1324 16 rvs complex [cytoplasm]. r_1324_16_rvs_complex_formation, no gene assigned.
- KLMA_30728_folding [cell envelope] → r 1331 16 fwd complex [cytoplasm]. r_1331_16_fwd_complex_formation, no gene assigned.
- KLMA_30728_folding [cell envelope] → r 1331 16 rvs complex [cytoplasm]. r_1331_16_rvs_complex_formation, no gene assigned.
- KLMA_30728_folding [cell envelope] → r 1334 16 fwd complex [cytoplasm]. r_1334_16_fwd_complex_formation, no gene assigned.
- KLMA_30728_folding [cell envelope] → r 1334 16 rvs complex [cytoplasm]. r_1334_16_rvs_complex_formation, no gene assigned.
- KLMA_30728_folding [cell envelope] → r 1335 16 fwd complex [cytoplasm]. r_1335_16_fwd_complex_formation, no gene assigned.
- KLMA_30728_folding [cell envelope] → r 1335 16 rvs complex [cytoplasm]. r_1335_16_rvs_complex_formation, no gene assigned.
- KLMA_30728_folding [cell envelope] → r 1336 16 fwd complex [cytoplasm]. r_1336_16_fwd_complex_formation, no gene assigned.
- KLMA_30728_folding [cell envelope] → r 1336 16 rvs complex [cytoplasm]. r_1336_16_rvs_complex_formation, no gene assigned.
- KLMA_30728_folding [cell envelope] → r 1337 16 fwd complex [cytoplasm]. r_1337_16_fwd_complex_formation, no gene assigned.
- KLMA_30728_folding [cell envelope] → r 1337 16 rvs complex [cytoplasm]. r_1337_16_rvs_complex_formation, no gene assigned.
- KLMA_30728_folding [cell envelope] → r 1338 16 fwd complex [cytoplasm]. r_1338_16_fwd_complex_formation, no gene assigned.
- KLMA_30728_folding [cell envelope] → r 1338 16 rvs complex [cytoplasm]. r_1338_16_rvs_complex_formation, no gene assigned.
- KLMA_30728_folding [cell envelope] → r 1339 16 fwd complex [cytoplasm]. r_1339_16_fwd_complex_formation, no gene assigned.
- KLMA_30728_folding [cell envelope] → r 1339 16 rvs complex [cytoplasm]. r_1339_16_rvs_complex_formation, no gene assigned.
- KLMA_30728_folding [cell envelope] → r 1343 16 fwd complex [cytoplasm]. r_1343_16_fwd_complex_formation, no gene assigned.
- KLMA_30728_folding [cell envelope] → r 1343 16 rvs complex [cytoplasm]. r_1343_16_rvs_complex_formation, no gene assigned.
- KLMA_30728_folding [cell envelope] → r 1344 16 fwd complex [cytoplasm]. r_1344_16_fwd_complex_formation, no gene assigned.
- KLMA_30728_folding [cell envelope] → r 1344 16 rvs complex [cytoplasm]. r_1344_16_rvs_complex_formation, no gene assigned.
- KLMA_30728_folding [cell envelope] → r 1350 16 fwd complex [cytoplasm]. r_1350_16_fwd_complex_formation, no gene assigned.
- KLMA_30728_folding [cell envelope] → r 1350 16 rvs complex [cytoplasm]. r_1350_16_rvs_complex_formation, no gene assigned.
- KLMA_30728_folding [cell envelope] → r 1355 16 fwd complex [cytoplasm]. r_1355_16_fwd_complex_formation, no gene assigned.
- KLMA_30728_folding [cell envelope] → r 1355 16 rvs complex [cytoplasm]. r_1355_16_rvs_complex_formation, no gene assigned.
- KLMA_30728_folding [cell envelope] → r 1380 14 fwd complex [cytoplasm]. r_1380_14_fwd_complex_formation, no gene assigned.
- KLMA_30728_folding [cell envelope] → r 1380 14 rvs complex [cytoplasm]. r_1380_14_rvs_complex_formation, no gene assigned.
- KLMA_30728_folding [cell envelope] → r 1381 14 fwd complex [cytoplasm]. r_1381_14_fwd_complex_formation, no gene assigned.
- KLMA_30728_folding [cell envelope] → r 1381 14 rvs complex [cytoplasm]. r_1381_14_rvs_complex_formation, no gene assigned.
- KLMA_30728_folding [cell envelope] → r 1382 17 fwd complex [cytoplasm]. r_1382_17_fwd_complex_formation, no gene assigned.
- KLMA_30728_folding [cell envelope] → r 1382 17 rvs complex [cytoplasm]. r_1382_17_rvs_complex_formation, no gene assigned.
- KLMA_30728_folding [cell envelope] → r 1390 16 fwd complex [cytoplasm]. r_1390_16_fwd_complex_formation, no gene assigned.
- KLMA_30728_folding [cell envelope] → r 1390 16 rvs complex [cytoplasm]. r_1390_16_rvs_complex_formation, no gene assigned.
- KLMA_30728_folding [cell envelope] → r 1398 16 fwd complex [cytoplasm]. r_1398_16_fwd_complex_formation, no gene assigned.
- KLMA_30728_folding [cell envelope] → r 1398 16 rvs complex [cytoplasm]. r_1398_16_rvs_complex_formation, no gene assigned.
- KLMA_30728_folding [cell envelope] → r 1562 16 fwd complex [cytoplasm]. r_1562_16_fwd_complex_formation, no gene assigned.
- KLMA_30728_folding [cell envelope] → r 1562 16 rvs complex [cytoplasm]. r_1562_16_rvs_complex_formation, no gene assigned.
- KLMA_30728_folding [cell envelope] → r 1568 16 fwd complex [cytoplasm]. r_1568_16_fwd_complex_formation, no gene assigned.
- KLMA_30728_folding [cell envelope] → r 1568 16 rvs complex [cytoplasm]. r_1568_16_rvs_complex_formation, no gene assigned.
- KLMA_30728_folding [cell envelope] → r 1569 16 fwd complex [cytoplasm]. r_1569_16_fwd_complex_formation, no gene assigned.
- KLMA_30728_folding [cell envelope] → r 1569 16 rvs complex [cytoplasm]. r_1569_16_rvs_complex_formation, no gene assigned.
- KLMA_30728_folding [cell envelope] → r 1585 16 fwd complex [cytoplasm]. r_1585_16_fwd_complex_formation, no gene assigned.
- KLMA_30728_folding [cell envelope] → r 1585 16 rvs complex [cytoplasm]. r_1585_16_rvs_complex_formation, no gene assigned.
- KLMA_30728_folding [cell envelope] → r 1586 16 fwd complex [cytoplasm]. r_1586_16_fwd_complex_formation, no gene assigned.
- KLMA_30728_folding [cell envelope] → r 1586 16 rvs complex [cytoplasm]. r_1586_16_rvs_complex_formation, no gene assigned.
- KLMA_30728_folding [cell envelope] → r 1588 16 fwd complex [cytoplasm]. r_1588_16_fwd_complex_formation, no gene assigned.
- KLMA_30728_folding [cell envelope] → r 1588 16 rvs complex [cytoplasm]. r_1588_16_rvs_complex_formation, no gene assigned.
- H2O [cytoplasm] + KLMA 40003 translocate 3 [cytoplasm] → KLMA_40003 [endoplasmic reticulum] + KLMA_40003_sp [endoplasmic reticulum]. KLMA_40003 Signal peptidase, no gene assigned.